One subsystem of output_orthofinder_from_sf301 (PaulineGHG/aucomana), a genome-scale metabolic model of an organism or community that the file does not name: 3 reactions and 3 genes.

1. 2-octaprenyl-6-methoxyphenol 4-monooxygenase
   2-methoxy-6-(all-trans-octaprenyl)phenol + dioxygen + NADPH + H+ -> 2-methoxy-6-all trans-octaprenyl-1,4-benzoquinol + H2O + NADP+  (cytosol)
   Genes: EcHS_A3066

2. 4-hydroxybenzoate-octaprenyltransferase
   all-trans-octaprenyl diphosphate + 4-Hydroxybenzoate -> 4-hydroxy-3-octaprenylbenzoate + diphosphate  (cytosol)
   Genes: EcHS_A4280

3. 3-demethylubiquinone-9 3-methyltransferase and 2-octaprenyl-6-hydroxy phenol methylase
   S-adenosyl-L-methionine + 3-demethylubiquinol-8 -> H+ + ubiquinol-8 + S-adenosyl-L-homocysteine  (cytosol)
   Genes: EcHS_A2372

Subsystem: ubiquinol-8 biosynthesis (eukaryotic)